D-Glutamine and D-glutamate metabolism in Eubacterium rectale M104/1
Subsystem of Path2Models BMID000000142615, a genome-scale metabolic model of Eubacterium rectale M104/1. It holds 6 reactions and 9 genes.
The model assigns no subsystems; reactions are grouped by the KEGG pathway of their KEGG reaction, so a group may be only a fragment of its pathway. Arrows are two-way because the pipeline did not curate directions.

- H(+) + ADP + phosphate + UDP-N-acetylmuramoyl-L-alanyl-D-glutamate(4-) ⇌ UDP-N-acetylmuramoyl-L-alaninate(3-) + ATP + D-glutamate in the intracellular. UDP-N-acetylmuramoyl-L-alanine:D-glutamate ligase(ADP-forming) (EC 6.3.2.9), encoded by ERE_30650.
- L-glutamate ⇌ D-glutamate in the intracellular. glutamate racemase (EC 5.1.1.3), encoded by ERE_23020.
- H(+) + UDP-N-acetylmuramoyl-L-alaninate(3-) + ADP + phosphate ⇌ ATP + L-alanine zwitterion + UDP-N-acetyl-alpha-D-muramate in the intracellular. UDP-N-acetylmuramate:L-alanine ligase (ADP-forming) (EC 6.3.2.8), encoded by ERE_25040.
- H2O + L-glutamine zwitterion ⇌ NH4(+) + L-glutamate in the intracellular. L-Glutamine amidohydrolase (EC 1.4.1.13, 1.4.7.1, 3.5.1.2, 3.5.1.38, 4.3.3.6, 6.3.5.4, 6.3.5.5), encoded by ERE_08120 or ERE_22860.
- H2O + NADP(+) + L-glutamate ⇌ H(+) + NH4(+) + 2-oxoglutarate + NADPH in the intracellular. L-Glutamate:NADP+ oxidoreductase (deaminating) (EC 1.4.1.13, 1.4.1.2, 1.4.1.3, 1.4.1.4), encoded by ERE_13290 or ERE_24010 or ERE_28310 or ERE_30440.
- H2O + NAD(+) + L-glutamate ⇌ H(+) + NADH(2-) + NH4(+) + 2-oxoglutarate in the intracellular. L-glutamate:NAD+ oxidoreductase (deaminating) (EC 1.4.1.2, 1.4.1.3, 1.4.1.4), encoded by ERE_13290 or ERE_24010 or ERE_28310 or ERE_30440.

Genes: ERE_13290, ERE_24010, ERE_28310, ERE_30440, ERE_25040, ERE_30650, ERE_23020, ERE_08120, ERE_22860